output_orthofinder_from_ec042 (PaulineGHG/aucomana): allantoin degradation IV (anaerobic)
Organism: an organism or community that the file does not name
3 reactions and 5 genes.

reaction | equation | compartment | EC | gene rule | PMID
ureidoglycolate dehydrogenase | (S)-ureidoglycolate + NAD(P)+ → N-carbamoyl-2-oxoglycine + NAD(P)H + H+ | cytosol | - | c0631 | -
carbamate kinase | carbamate + ATP ⇌ carbamoyl phosphate + ADP | cytosol | - | (c0041) or (c0635) or (c3452) or (c0040) | -
ureidoglycolate dehydrogenase | (S)-ureidoglycolate + NAD+ → N-carbamoyl-2-oxoglycine + NADH + H+ | cytosol | - | c0631 | -